One subsystem of Gut microbiome atlas model msp_0924, a genome-scale metabolic model of Methanobrevibacter smithii 2 (metagenomic species pangenome msp_0924): 17 reactions.
The model file names no subsystems; reactions are grouped by the subsystem or pathway that their identifiers have in BiGG, VMH, KEGG or MetaCyc, so a group may be only a fragment of its pathway.

- ATP + H+ + L-Tyrosine + tRNA(Tyr) → PPi + AMP + L-Tyrosyl-tRNA(Tyr) in the cytosol. L-Tyrosine:tRNA(Tyr) ligase (AMP-forming) (EC 6.1.1.1), no gene assigned.
- ATP + L-Alanine + H+ + tRNA(Ala) → PPi + AMP + L-Alanyl-tRNA in the cytosol. L-Alanine:tRNA(Ala) ligase (AMP-forming) (EC 6.1.1.7), no gene assigned.
- ATP + L-Arginine + H+ + tRNA(Arg) → PPi + AMP + L-Arginyl-tRNA in the cytosol. L-Arginine:tRNA(Arg) ligase (AMP-forming) (EC 6.1.1.19), no gene assigned.
- ATP + H+ + L-Asparagine + tRNA(Asn) → PPi + AMP + Asn-tRNA(Asn) in the cytosol. L-Asparagine:tRNA(Asn) ligase (AMP-forming) (EC 6.1.1.22), no gene assigned.
- ATP + H+ + L-Cysteine + tRNA(Cys) → PPi + AMP + L-Cysteinyl-tRNA(Cys) in the cytosol. L-Cysteine:tRNA(Cys) ligase (AMP-forming) (EC 6.1.1.16), no gene assigned.
- ATP + Glycine + H+ + tRNA(Gly) → PPi + AMP + Glycyl-tRNA(Gly) in the cytosol. Glycine:tRNA(Gly) ligase (AMP-forming) (EC 6.1.1.14), no gene assigned.
- ATP + H+ + L-Histidine + tRNA(His) → PPi + AMP + L-Histidyl-tRNA(His) in the cytosol. L-Histidine:tRNA(His) ligase (AMP-forming) (EC 6.1.1.21), no gene assigned.
- ATP + H+ + L-Isoleucine + tRNA(Ile) → PPi + AMP + L-Isoleucyl-tRNA(Ile) in the cytosol. L-Isoleucine:tRNA(Ile) ligase (AMP-forming) (EC 6.1.1.5), no gene assigned.
- ATP + H+ + L-Leucine + tRNA(Leu) → PPi + AMP + L-Leucyl-tRNA in the cytosol. L-Leucine:tRNA(Leu) ligase (AMP-forming) (EC 6.1.1.4), no gene assigned.
- ATP + L-Methionine + H+ + tRNA(Met) → PPi + AMP + L-Methionyl-tRNA in the cytosol. L-Methionine:tRNAMet ligase (AMP-forming) (EC 6.1.1.10), no gene assigned.
- ATP + L-Phenylalanine + H+ + tRNA(Phe) → PPi + AMP + L-Phenylalanyl-tRNA(Phe) in the cytosol. L-Phenylalanine:tRNA(Ala) ligase (AMP-forming) (EC 6.1.1.20), no gene assigned.
- ATP + H+ + L-Proline + tRNA(Pro) → PPi + AMP + L-Prolyl-tRNA(Pro) in the cytosol. L-Proline:tRNA(Pro) ligase (AMP-forming) (EC 6.1.1.15), no gene assigned.
- ATP + L-Serine + tRNA(Ser) → PPi + AMP + L-Seryl-tRNA(Ser) in the cytosol. L-Serine:tRNA(Ser) ligase (AMP-forming) (EC 6.1.1.11), no gene assigned.
- ATP + L-Threonine + tRNA(Thr) → PPi + AMP + L-Threonyl-tRNA(Thr) in the cytosol. L-Threonine:tRNA(Thr) ligase (AMP-forming) (EC 6.1.1.3), no gene assigned.
- ATP + L-Tryptophan + H+ + tRNA(Trp) → PPi + AMP + L-Tryptophanyl-tRNA(Trp) in the cytosol. L-Tryptophan -tRNA(Trp) ligase (AMP-forming) (EC 6.1.1.2), no gene assigned.
- ATP + H+ + L-Valine + tRNA(Val) → PPi + AMP + L-Valyl-tRNA(Val) in the cytosol. L-Valine:tRNAVal ligase (AMP-forming) (EC 6.1.1.9), no gene assigned.
- ATP + L-Aspartate + H+ + tRNA(Asp) → PPi + AMP + L-Aspartyl-tRNA(Asp) in the cytosol. L-Aspartate:tRNA(Asp) ligase (AMP-forming) (EC 6.1.1.12, 6.1.1.23), no gene assigned.

Subsystem: Aminoacyl-tRNA biosynthesis